PEP-dependent transporter in an organism or community that the file does not name
Subsystem of SRR9219986.asm1 (Gibbons-Lab/2021_microbiome_course_data), a genome-scale metabolic model of an organism or community that the file does not name. It holds 5 reactions and 15 genes.
The model file names no subsystems; reactions are grouped by the subsystem or pathway that their identifiers have in BiGG, VMH, KEGG or MetaCyc, so a group may be only a fragment of its pathway.

1. CELLBpts_2
   Cellobiose [extracellular space] + 2 H+ [cytosol] + Phosphoenolpyruvate [cytosol] → Cellobiose 6 phosphate C12H21O14P [cytosol] + Pyruvate [cytosol]
   Genes: k141_244_12 or (k141_244_12 and k141_244_13) or (k141_172_122 and k141_172_124 and k141_244_12) or (k141_172_123 and k141_172_124 and k141_244_11)

2. DACHpts
   Diacetylchitobiose [extracellular space] + Phosphoenolpyruvate [cytosol] → Diacetylchitobiose-6-phosphate [cytosol] + Pyruvate [cytosol]
   Genes: k141_172_122 and k141_172_123 and k141_244_13

3. GLCADpts
   Alpha D-glucose [extracellular space] + Phosphoenolpyruvate [cytosol] → Alpha-D-glucose 6 phosphate [cytosol] + Pyruvate [cytosol]
   Genes: k141_133_18 or k141_223_60 or (k141_133_18 and k141_58_87) or (k141_172_2 and k141_58_87)

4. D-sorbitol transport via PEP:Pyr PTS (SBTpts)
   Phosphoenolpyruvate [cytosol] + D-Sorbitol [extracellular space] → Pyruvate [cytosol] + D-Sorbitol 6-phosphate [cytosol]
   Genes: k141_58_88 or (k141_37_14 and k141_37_15) or (k141_37_13 and k141_37_14 and k141_37_15)

5. TGTpts
   Phosphoenolpyruvate [cytosol] + Tagatose [extracellular space] → Pyruvate [cytosol] + D-Tagatose 6-phosphate [cytosol]
   Genes: k141_251_87